Path2Models BMID000000141747: Taurine and hypotaurine metabolism
Organism: Prochlorococcus marinus (strain MIT 9301)
2 reactions and 2 genes.
The model assigns no subsystems; reactions are grouped by the KEGG pathway of their KEGG reaction, so a group may be only a fragment of its pathway. Arrows are two-way because the pipeline did not curate directions.

1. L-glutamate:NAD+ oxidoreductase (deaminating) (MNXR32818_i), EC 1.4.1.2, 1.4.1.3, 1.4.1.4
   H2O + NAD(+) + L-glutamate <=> H(+) + NADH(2-) + NH4(+) + 2-oxoglutarate  (intracellular)
   Genes: P9301_07271

2. L-Alanine:NAD+ oxidoreductase (deaminating) (MNXR621_i), EC 1.4.1.1
   H2O + L-alanine zwitterion + NAD(+) <=> H(+) + NADH(2-) + NH4(+) + pyruvate  (intracellular)
   Genes: P9301_09401

Genes: P9301_07271, P9301_09401